Cardiolipin Biosynthesis CL(16:0/16:0/18:2(9Z,12Z)/22:0) (SMP0098285, PW099308)

Organism: Drosophila melanogaster
Category: Metabolic

Reactions and transport
1. NADH + Dihydroxyacetone phosphate + Hydrogen Ion => NAD + Glycerol 3-phosphate; enzyme: Glycerol-3-phosphate dehydrogenase [NAD(+)], cytoplasmic (Gpdh)
2. Palmityl-CoA + Glycerol 3-phosphate => Coenzyme A + LPA(16:0/0:0); enzyme: BcDNA.GH07066 (mino)
3. Palmityl-CoA + LPA(16:0/0:0) => Coenzyme A + PA(16:0/16:0); enzyme: 1-acyl-sn-glycerol-3-phosphate acyltransferase (Agpat1)
4. Transport: PA(16:0/16:0) [Mitochondrial Outer Membrane] => PA(16:0/16:0) [Mitochondrial Inner Membrane]
5. Cytidine triphosphate + PA(16:0/16:0) => Pyrophosphate + CDP-DG(16:0/16:0); enzyme: Phosphatidate cytidylyltransferase (CdsA-RA); EC 2.7.7.41
6. Glycerol 3-phosphate + CDP-DG(16:0/16:0) => Cytidine monophosphate + PGP(16:0/16:0); enzyme: CDP-diacylglycerol--glycerol-3-phosphate 3-phosphatidyltransferase (PL D); EC 2.7.8.5
7. Water + PGP(16:0/16:0) => PG(16:0/16:0) + Phosphate; enzyme: Phosphatidylglycerophosphatase and protein-tyrosine phosphatase 1 (PTPMT1)
8. PG(16:0/16:0) + CDP-DG(18:2(9Z,12Z)/22:0) => Cytidine monophosphate + CL(16:0/16:0/18:2(9Z,12Z)/22:0); enzyme: Probable cardiolipin synthase (CMP-forming) (CLS)

Linked pathways
Glycolysis via Dihydroxyacetone phosphate

Proteins
Phosphatidate cytidylyltransferase (CdsA-RA, B6IDT4); BcDNA.GH07066 (mino, Q9Y137); 1-acyl-sn-glycerol-3-phosphate acyltransferase (Agpat1, Q9VYJ4); Glycerol-3-phosphate dehydrogenase [NAD(+)], cytoplasmic (Gpdh, Q9VML0); CDP-diacylglycerol--glycerol-3-phosphate 3-phosphatidyltransferase (PL D, Q9VE36); Phosphatidylglycerophosphatase and protein-tyrosine phosphatase 1 (PTPMT1, Q9VCI6); Probable cardiolipin synthase (CMP-forming) (CLS, Q9VBN4)

Metabolites
CDP-DG(16:0/16:0); CDP-DG(18:2(9Z,12Z)/22:0); CL(16:0/16:0/18:2(9Z,12Z)/22:0); Coenzyme A; Cytidine monophosphate; Cytidine triphosphate; Dihydroxyacetone phosphate; Glycerol 3-phosphate; Hydrogen Ion; LPA(16:0/0:0); NAD; NADH; PA(16:0/16:0); PG(16:0/16:0); PGP(16:0/16:0); Palmityl-CoA; Phosphate; Pyrophosphate; Water

Summary
Cardiolipin (CL) is an important component of the inner mitochondrial membrane where it constitutes about 20% of the total lipid composition. It is essential for the optimal function of numerous enzymes that are involved in mitochondrial energy metabolism (Wikipedia). Cardiolipin biosynthesis occurs mainly in the mitochondria, but there also exists an alternative synthesis route for CDP-diacylglycerol that takes place in the endoplasmic reticulum. This second route may supplement this pathway. All membrane-localized enzymes are coloured dark green in the image. First, dihydroxyacetone phosphate (or glycerone phosphate) from glycolysis is used by the cytosolic enzyme glycerol-3-phosphate dehydrogenase [NAD(+)] to synthesize sn-glycerol 3-phosphate. Second, the mitochondrial outer membrane enzyme glycerol-3-phosphate acyltransferase esterifies an acyl-group to the sn-1 position of sn-glycerol 3-phosphate to form 1-acyl-sn-glycerol 3-phosphate (lysophosphatidic acid or LPA). Third, the enzyme 1-acyl-sn-glycerol-3-phosphate acyltransferase converts LPA into phosphatidic acid (PA or 1,2-diacyl-sn-glycerol 3-phosphate) by esterifying an acyl-group to the sn-2 position of the glycerol backbone. PA is then transferred to the inner mitochondrial membrane to continue cardiolipin synthesis. Fourth, magnesium-dependent phosphatidate cytidylyltransferase catalyzes the conversion of PA into CDP-diacylglycerol. Fifth, CDP-diacylglycerol--glycerol-3-phosphate 3-phosphatidyltransferase synthesizes phosphatidylglycerophosphate (PGP). Sixth, phosphatidylglycerophosphatase and protein-tyrosine phosphatase dephosphorylates PGP to form phosphatidylglycerol (PG). Last, cardiolipin synthase catalyzes the synthesis of cardiolipin by transferring a phosphatidyl group from a second CDP-diacylglycerol to PG. It requires a divalent metal cation cofactor.